Cardiolipin Biosynthesis CL(a-13:0/20:0/21:0/i-21:0) (SMP0328593)

Organism: Mus musculus
Category: Metabolite Pathway / Metabolic

Description
Cardiolipin (CL) is an important component of the inner mitochondrial membrane where it constitutes about 20% of the total lipid composition. It is essential for the optimal function of numerous enzymes that are involved in mitochondrial energy metabolism (Wikipedia). Cardiolipin biosynthesis occurs mainly in the mitochondria, but there also exists an alternative synthesis route for CDP-diacylglycerol that takes place in the endoplasmic reticulum. This second route may supplement this pathway. All membrane-localized enzymes are coloured dark green in the image. First, dihydroxyacetone phosphate (or glycerone phosphate) from glycolysis is used by the cytosolic enzyme glycerol-3-phosphate dehydrogenase [NAD(+)] to synthesize sn-glycerol 3-phosphate. Second, the mitochondrial outer membrane enzyme glycerol-3-phosphate acyltransferase esterifies an acyl-group to the sn-1 position of sn-glycerol 3-phosphate to form 1-acyl-sn-glycerol 3-phosphate (lysophosphatidic acid or LPA). Third, the enzyme 1-acyl-sn-glycerol-3-phosphate acyltransferase converts LPA into phosphatidic acid (PA or 1,2-diacyl-sn-glycerol 3-phosphate) by esterifying an acyl-group to the sn-2 position of the glycerol backbone. PA is then transferred to the inner mitochondrial membrane to continue cardiolipin synthesis. Fourth, magnesium-dependent phosphatidate cytidylyltransferase catalyzes the conversion of PA into CDP-diacylglycerol. Fifth, CDP-diacylglycerol--glycerol-3-phosphate 3-phosphatidyltransferase synthesizes phosphatidylglycerophosphate (PGP). Sixth, phosphatidylglycerophosphatase and protein-tyrosine phosphatase dephosphorylates PGP to form phosphatidylglycerol (PG). Last, cardiolipin synthase catalyzes the synthesis of cardiolipin by transferring a phosphatidyl group from a second CDP-diacylglycerol to PG. It requires a divalent metal cation cofactor.

References
PMID 3027100, PMID 3755721, PMID 3015943, PMID 1721057, PMID 16682971, PMID 16141072